Valine, leucine, and isoleucine metabolism in Streptococcus infantarius subsp. infantarius
Subsystem of Streptococcus infantarius subsp. infantarius ATCC BAA-102 (cgj-tang/MAMBO_MCMC_run), a genome-scale metabolic model of Streptococcus infantarius subsp. infantarius. It holds 19 reactions and 14 genes.
The model file names no subsystems; reactions are grouped by the subsystem or pathway that their identifiers have in BiGG, VMH, KEGG or MetaCyc, so a group may be only a fragment of its pathway.

1. dihydroxy-acid dehydratase (2,3-dihydroxy-3-methylbutanoate), EC 4.2.1.9
   (R)-2,3-Dihydroxy-3-methylbutanoate => 3-methyl-2-oxobutanoate + Water  (cytosol)
   Genes: 471872.6.peg.1059 or 471872.6.peg.44

2. 3-methyl-2-oxobutanoate synthase, EC 2.3.3.13, 4.1.3.12
   3-Carboxy-3-hydroxy-4-methylpentanoate + Coenzyme A + proton <=> 3-methyl-2-oxobutanoate + Acetyl-CoA + Water  (cytosol)
   Genes: 471872.6.peg.1202

3. valine transaminase, EC 2.6.1.42
   2-Oxoglutarate + L-valine <=> 3-methyl-2-oxobutanoate + L-glutamate(1-)  (cytosol)
   Genes: 471872.6.peg.940

4. isoleucine transaminase, EC 2.6.1.42
   2-Oxoglutarate + L-isoleucine <=> 3-methyl-2-oxopentanoate + L-glutamate(1-)  (cytosol)
   Genes: 471872.6.peg.940

5. leucine transaminase, EC 2.6.1.6
   2-Oxoglutarate + L-leucine <=> 4-methyl-2-oxopentanoate + L-glutamate(1-)  (cytosol)
   Genes: 471872.6.peg.940

6. 3-isopropylmalate dehydrogenase (EC 1.1.1.85)
   3-Carboxy-2-hydroxy-4-methylpentanoate + Nicotinamide adenine dinucleotide <=> 3-Carboxy-4-methyl-2-oxopentanoate + proton + Nicotinamide adenine dinucleotide - reduced  (cytosol)
   Genes: 471872.6.peg.1203

7. 2-Oxo-4-methyl-3-carboxypentanoate decarboxylation, EC 1.1.1.85
   3-Carboxy-4-methyl-2-oxopentanoate + proton => 4-methyl-2-oxopentanoate + carbon dioxide  (cytosol)

8. 3-isopropylmalate dehydratase, EC 4.2.1.33
   3-Carboxy-2-hydroxy-4-methylpentanoate <=> 2-Isopropylmaleate + Water  (cytosol)
   Genes: 471872.6.peg.1205 and 471872.6.peg.1206

9. 2-isopropylmalate hydratase, EC 4.2.1.33
   2-Isopropylmaleate + Water <=> 3-Carboxy-3-hydroxy-4-methylpentanoate  (cytosol)
   Genes: 0000000.0.peg.1205 and 0000000.0.peg.1206

10. ketol-acid reductoisomerase (2,3-dihydroxy-3-methylbutanoate), EC 1.1.1.86
   (R)-2,3-Dihydroxy-3-methylbutanoate + Nicotinamide adenine dinucleotide phosphate <=> (S)-2-Acetolactate + proton + Nicotinamide adenine dinucleotide phosphate - reduced  (cytosol)
   Genes: 471872.6.peg.41

11. (S)-2-Acetolactate isomerase, EC 5.4.99.3, 1.1.1.86
   (S)-2-Acetolactate <=> 2-Oxo-3-hydroxyisovalerate  (cytosol)
   Genes: 0000000.0.peg.41

12. ketol-acid reductoisomerase (2,3-dihydroxy-3-methylbutanoate), EC 1.1.1.86
   (R)-2,3-Dihydroxy-3-methylbutanoate + Nicotinamide adenine dinucleotide phosphate <=> 2-Oxo-3-hydroxyisovalerate + proton + Nicotinamide adenine dinucleotide phosphate - reduced  (cytosol)
   Genes: 471872.6.peg.41

13. L-threonine deaminase, EC 4.3.1.19
   L-threonine => 2-Oxobutanoate + Ammonium  (cytosol)
   Genes: 471872.6.peg.40

14. (S)-2-Aceto-2-hydroxybutanoate pyruvate-lyase (carboxylating), EC 2.2.1.6
   2-Oxobutanoate + Hydroxy ethyl Thiamin diphosphate <=> (S)-2-Aceto-2-hydroxybutanoate + Thiamine diphosphate  (cytosol)
   Genes: 471872.6.peg.42 and 471872.6.peg.43

15. (S)-2-Aceto-2-hydroxybutanoate isomerase, EC 1.1.1.86, 5.4.99.3
   (S)-2-Aceto-2-hydroxybutanoate <=> (R)-3-Hydroxy-3-methyl-2-oxopentanoate  (cytosol)
   Genes: 0000000.0.peg.41

16. (R)-2,3-Dihydroxy-3-methylpentanoate:NADP+ oxidoreductase, EC 1.1.1.86
   (R)-2,3-Dihydroxy-3-methylpentanoate + Nicotinamide adenine dinucleotide phosphate <=> (R)-3-Hydroxy-3-methyl-2-oxopentanoate + proton + Nicotinamide adenine dinucleotide phosphate - reduced  (cytosol)
   Genes: 0000000.0.peg.41

17. ketol-acid reductoisomerase (2-Acetolactate), EC 1.1.1.86
   (S)-2-Aceto-2-hydroxybutanoate + proton + Nicotinamide adenine dinucleotide phosphate - reduced <=> (R)-2,3-Dihydroxy-3-methylpentanoate + Nicotinamide adenine dinucleotide phosphate  (cytosol)
   Genes: 471872.6.peg.41

18. Dihydroxy-acid dehydratase (2,3-dihydroxy-3-methylpentanoate), EC 4.2.1.9
   (R)-2,3-Dihydroxy-3-methylpentanoate => 3-methyl-2-oxopentanoate + Water  (cytosol)
   Genes: 471872.6.peg.1059 or 471872.6.peg.44

19. Lipoamide synthase, EC 1.2.4.1
   S-Acetyldihydrolipoamide + Thiamine diphosphate => Hydroxy ethyl Thiamin diphosphate + lipoamide  (cytosol)

Genes: 0000000.0.peg.41, 471872.6.peg.1202, 471872.6.peg.42, 471872.6.peg.43, 471872.6.peg.1059, 471872.6.peg.44, 471872.6.peg.940, 471872.6.peg.1203, 471872.6.peg.1205, 471872.6.peg.1206, 0000000.0.peg.1205, 0000000.0.peg.1206, 471872.6.peg.41, 471872.6.peg.40